SRR9220408.asm1 (Gibbons-Lab/2021_microbiome_course_data): Amino acids and related molecules
Organism: an organism or community that the file does not name
16 reactions and 10 genes.
The model file names no subsystems; reactions are grouped by the subsystem or pathway that their identifiers have in BiGG, VMH, KEGG or MetaCyc, so a group may be only a fragment of its pathway.

- Acetyl-CoA + H2O + 2,3,4,5-Tetrahydrodipicolinate <=> N Acetyl L 2 amino 6 oxopimelate + CoA in the cytosol. Tetrahydrodipicolinate acetyltransferase (EC 2.3.1.-, 2.3.1.89), no gene assigned.
- N Acetyl L 2 amino 6 oxopimelate + L-Glutamate => N6 Acetyl LL 2 6 diaminopimelate + 2-Oxoglutarate in the cytosol. Acetyl L L diaminopimelate aminotransferase, encoded by k141_68_21.
- N6 Acetyl LL 2 6 diaminopimelate + H2O <=> LL-2,6-Diaminoheptanedioate + Acetate in the cytosol. N6 acetyl LL 2 6 diaminoheptanedioate amidohydrolase, no gene assigned.
- (R)-2,3-Dihydroxy-3-methylpentanoate => R 2 Oxo 3 methylpentanoate + H2O in the cytosol. Dihydroxy acid dehydratase  2 3 dihydroxy 3 methylpentanoate, encoded by k141_23_159.
- H2O + L-Isoleucine + NAD+ <=> R 2 Oxo 3 methylpentanoate + H+ + NADH + Ammonium in the cytosol. Isoleucine dehydrogenase (EC 1.4.1.20, 1.4.1.9), no gene assigned.
- L-Glutamine + 5-[(5-phospho-1-deoxyribulos-1-ylamino)methylideneamino]-1-(5-phosphoribosyl)imidazole-4-carboxamide => 5-Amino-1-(5-Phospho-D-ribosyl)imidazole-4-carboxamide + D-erythro-1-(Imidazol-4-yl)glycerol 3-phosphate + L-Glutamate + H+ in the cytosol. Imidazole glycerol 3 phosphate synthase (EC 2.4.2.-, 4.1.3.-), encoded by k141_8_17 or (k141_1_97 and k141_8_17).
- D-erythro-1-(Imidazol-4-yl)glycerol 3-phosphate => H2O + 3-(Imidazol-4-yl)-2-oxopropyl phosphate in the cytosol. Imidazoleglycerol phosphate dehydratase (EC 4.2.1.19), encoded by k141_1_99.
- N2-Acetyl-L-ornithine + L-Glutamate <=> N-Acetyl-L-glutamate + L Ornithine in the cytosol. Ornithine transacetylase (EC 2.3.1.35), encoded by k141_66_94.
- Carbamoyl phosphate + L Ornithine <=> L-Citrulline + H+ + Phosphate in the cytosol. Ornithine carbamoyltransferase (EC 2.1.3.3), encoded by k141_66_97.
- L Methionine S oxide + Reduced thioredoxin => H2O + L-Methionine + Oxidized thioredoxin in the cytosol. L methionine S oxide reductase  trdrd (EC 1.8.4.13, 1.8.4.14), encoded by k141_31_2.
- Hydrogen peroxide + L-Methionine => H2O + L methionine R oxide in the cytosol. L methionine R oxide  H2O2, encoded by k141_31_2.
- L methionine R oxide + Reduced thioredoxin => H2O + L-Methionine + Oxidized thioredoxin in the cytosol. L methionine R oxide reductase  trdrd, encoded by k141_31_2.
- H2O + 1-(5-Phosphoribosyl)-AMP => 1-(5-Phosphoribosyl)-5-[(5-phosphoribosylamino)methylideneamino]imidazole-4-carboxamide in the cytosol. Phosphoribosyl AMP cyclohydrolase (EC 3.5.4.19), encoded by k141_8_16.
- L-Cysteate + H+ => CO2 + Taurine in the cytosol. Sulfinoalanine decarboxylase (EC 4.1.1.15, 4.1.1.29), no gene assigned.
- Methanethiol + O-Succinyl-L-homoserine => H+ + L-Methionine + Succinate in the cytosol. O succinylhomoserine lyase  methanethiol (EC 4.2.99.9), encoded by k141_23_50.
- L-Cysteine + H2O => Hydrogen sulfide + Ammonium + Pyruvate in the cytosol. Tryptophanase  L cysteine (EC 4.4.1.1, 4.4.1.28, 4.4.1.8), encoded by k141_23_50.